One subsystem of L_lactis_310 (DriesClose/Validation-PaRMMoSaHN), a genome-scale metabolic model of an organism or community that the file does not name: 4 reactions and 1 gene.

reaction | equation | compartment | EC | gene rule | PMID
D-fructose-1,6-bisphosphate D-glyceraldehyde-3-phosphate-lyase (glycerone-phosphate-forming) | D-fructose-1,6-bisphosphate <=> Glycerone-phosphate + Glyceraldehyde3-phosphate | cytosol | 4.1.2.13, 4.1.2.7 | MAHDIM_11065 | -
Sedoheptulose 1,7-bisphosphate D-glyceraldehyde-3-phosphate-lyase | Sedoheptulose 1,7-bisphosphate <=> D-Erythrose4-phosphate + Glycerone-phosphate | cytosol | 4.1.2.13, 4.1.2.7 | MAHDIM_11065 | -
D-Fructose 1-phosphate D-glyceraldehyde-3-phosphate-lyase | D-fructose-1-phosphate <=> Glycerone-phosphate + D-Glyceraldehyde | cytosol | 4.1.2.13, 4.1.2.7 | MAHDIM_11065 | -
beta-D-fructose-1,6-bisphosphate D-glyceraldehyde-3-phosphate-lyase (glycerone-phosphate-forming) | 1,6-di-O-phosphonato-beta-D-fructofuranose <=> Glycerone-phosphate + Glyceraldehyde3-phosphate | cytosol | 4.1.2.13, 4.1.2.7 | MAHDIM_11065 | -

Subsystem: sedoheptulose bisphosphate bypass